Alanine and Aspartate Metabolism in an organism or community that the file does not name
Subsystem of CP015225 (sDiegoMart/coralme), a genome-scale metabolic model of an organism or community that the file does not name. It holds 7 reactions and 10 genes.
The model file names no subsystems; reactions are grouped by the subsystem or pathway that their identifiers have in BiGG, VMH, KEGG or MetaCyc, so a group may be only a fragment of its pathway.

1. Alanine racemase, EC 5.1.1.1
   L-Alanine <-> D-Alanine  (cytosol)
   Genes: G_PA14_69990 [TK06_22035]
   Rhea 20249, 20250; KEGG R00401; MetaNetX MNXR95693

2. D-Amino acid dehydrogenase, EC 1.4.99.1, 1.4.99.-
   H2O + Flavin adenine dinucleotide oxidized + D-Alanine -> Ammonium + Pyruvate + Flavin adenine dinucleotide reduced  (cytosol)
   Genes: G_PA14_70040 [TK06_22025]
   MetaNetX MNXR97073

3. L-alanine transaminase, EC 2.6.1.2, 2.6.1.-, 2.6.1.66
   2-Oxoglutarate + L-Alanine <-> L-Glutamate + Pyruvate  (cytosol)
   Genes: G_PA14_27500 [TK06_12335] or G_PA14_62400 [TK06_14370]
   Rhea 19453, 19454; KEGG R00258; MetaNetX MNXR95698

4. Aspartate transaminase, EC 2.6.1.1, 2.6.1.57, 2.6.1.84
   2-Oxoglutarate + L-Aspartate <-> L-Glutamate + Oxaloacetate  (cytosol)
   Genes: G_PA14_65770 [TK06_02310] or G_PA14_23500 [TK06_00250] or G_PA14_62480 [TK06_25750]
   Rhea 21824, 21825; KEGG R00355; MetaNetX MNXR96079

5. Asparagine synthase (glutamine-hydrolysing), EC 6.3.5.4
   ATP + H2O + L-Aspartate + L-Glutamine -> L-Glutamate + H+ + AMP + Diphosphate + L-Asparagine  (cytosol)
   Genes: G_PA14_19370 [TK06_12800]
   Rhea 12228, 12229; KEGG R00578; MetaNetX MNXR96059

6. L-aspartate oxidase, EC 1.4.3.16, 1.4.3.2
   H2O + O2 + L-Aspartate -> Hydrogen peroxide + Ammonium + Oxaloacetate  (cytosol)
   Genes: G_PA14_54450 [TK06_13870]
   Rhea 19025, 19026; KEGG R00357; MetaNetX MNXR96088

7. L-aspartase, EC 4.3.1.1
   L-Aspartate -> Ammonium + Fumarate  (cytosol)
   Genes: G_PA14_71650 [TK06_20445]
   Rhea 16601, 16602; KEGG R00490; MetaNetX MNXR96099